model_acaldus2 (ruirnunes/MicrobialCommunity): Arginine biosynthesis
Organism: an organism or community that the file does not name
13 reactions and 21 genes.

1. N-Acetyl-L-glutamate 5-semialdehyde + L-Glutamate <=> N-Acetylornithine + 2-Oxoglutarate (R02283__cytop), EC 2.6.1.11
   N-Acetyl-L-glutamate 5-semialdehyde + L-Glutamate <=> N-Acetylornithine + 2-Oxoglutarate  (cytoplasmic)
   Genes: Atc_2451

2. N-Acetylornithine + L-Glutamate => L-Ornithine + N-Acetyl-L-glutamate (R02282__cytop), EC 2.3.1.35
   N-Acetylornithine + L-Glutamate => N-Acetyl-L-glutamate + L-Ornithine  (cytoplasmic)
   Genes: Atc_2644

3. ATP + N-Acetyl-L-glutamate <=> ADP + N-Acetyl-L-glutamate 5-phosphate (R02649__cytop), EC 2.7.2.8
   N-Acetyl-L-glutamate + ATP <=> ADP + N-Acetyl-L-glutamate 5-phosphate  (cytoplasmic)
   Genes: Atc_2614

4. N-Acetyl-L-glutamate 5-phosphate + NADPH + H+ <=> N-Acetyl-L-glutamate 5-semialdehyde + Orthophosphate + NADP+ (R03443__cytop), EC 1.2.1.38
   NADPH + N-Acetyl-L-glutamate 5-phosphate + H+ <=> NADP+ + N-Acetyl-L-glutamate 5-semialdehyde + Orthophosphate  (cytoplasmic)
   Genes: Atc_0442

5. Acetyl-CoA + L-Glutamate <=> CoA + N-Acetyl-L-glutamate (R00259__cytop), EC 2.3.1.1
   L-Glutamate + Acetyl-CoA <=> N-Acetyl-L-glutamate + CoA  (cytoplasmic)
   Genes: Atc_2644 or Atc_0818

6. Carbamoyl phosphate + L-Ornithine <=> Orthophosphate + L-Citrulline (R01398__cytop), EC 2.1.3.3
   L-Ornithine + Carbamoyl phosphate <=> L-Citrulline + Orthophosphate  (cytoplasmic)
   Genes: Atc_2452

7. ATP + L-Citrulline + L-Aspartate => AMP + Diphosphate + N-(L-Arginino)succinate (R01954__cytop), EC 6.3.4.5
   L-Aspartate + L-Citrulline + ATP => Diphosphate + N-(L-Arginino)succinate + AMP  (cytoplasmic)
   Genes: Atc_2453

8. N-(L-Arginino)succinate => Fumarate + L-Arginine (R01086__cytop), EC 4.3.2.1
   N-(L-Arginino)succinate => Fumarate + L-Arginine  (cytoplasmic)
   Genes: Atc_2706

9. L-Alanine + 2-Oxoglutarate <=> Pyruvate + L-Glutamate (R00258__cytop), EC 2.6.1.2
   L-Alanine + 2-Oxoglutarate <=> L-Glutamate + Pyruvate  (cytoplasmic)
   Genes: Atc_0309

10. ATP + Ammonia + L-Glutamate => Orthophosphate + ADP + L-Glutamine (R00253__cytop), EC 6.3.1.2
   Ammonia + ATP + L-Glutamate => L-Glutamine + ADP + Orthophosphate  (cytoplasmic)
   Genes: Atc_1864 or Atc_0303 or Atc_0302

11. L-Glutamine + H2O => L-Glutamate + Ammonia (R00256__cytop), EC 6.3.5.13, 4.3.3.6, 1.4.1.14, 1.4.1.13, 3.5.1.2, 6.3.4.2, 4.3.2.10, 1.4.7.1, 3.5.1.38, 6.3.5.2, 6.3.5.5, 6.3.5.4
   L-Glutamine + H2O => Ammonia + L-Glutamate  (cytoplasmic)
   Genes: Atc_1780 or Atc_0352 or Atc_0656 or Atc_0352 or Atc_1829 or Atc_0658 or Atc_1515 or Atc_1781 or Atc_0782 or Atc_0350

12. L-Glutamate + NADP+ + H2O <=> 2-Oxoglutarate + Ammonia + NADPH + H+ (R00248__cytop), EC 1.14.14.161
   NADP+ + L-Glutamate + H2O <=> NADPH + Ammonia + 2-Oxoglutarate + H+  (cytoplasmic)

13. Oxaloacetate + L-Glutamate <=> L-Aspartate + 2-Oxoglutarate (R00355__cytop), EC 2.1.4.1
   Oxaloacetate + L-Glutamate <=> L-Aspartate + 2-Oxoglutarate  (cytoplasmic)

Genes: Atc_2451, Atc_2453, Atc_2452, Atc_1864, Atc_0303, Atc_0302, Atc_0442, Atc_0309, Atc_2614, Atc_2644, Atc_0818, Atc_2706, Atc_1780, Atc_0352, Atc_0656, Atc_1829, Atc_0658, Atc_1515, Atc_1781, Atc_0782, Atc_0350